Tryptophan synthesis in Shewanella oneidensis
Subsystem of Shewanella_oneidensis_MR-1_SEED_model (yw595/SEED), a genome-scale metabolic model of Shewanella oneidensis. It holds 9 reactions and 7 genes.

1. Chorismate pyruvate-lyase (amino-accepting), EC 4.1.3.27
   L-Glutamine + Chorismate → Pyruvate + L-Glutamate + H+ + Anthranilate  (cytosol)
   Genes: peg.2743 and peg.2744

2. N-(5-Phospho-D-ribosyl)anthranilate:pyrophosphate, EC 2.4.2.18
   Anthranilate + PRPP → PPi + N-5-phosphoribosyl-anthranilate  (cytosol)
   Genes: peg.2745

3. N-(5-Phospho-beta-D-ribosyl)anthranilate ketol-isomerase, EC 5.3.1.24
   N-5-phosphoribosyl-anthranilate ⇌ 1-(2-carboxyphenylamino)-1-deoxyribulose 5-phosphate  (cytosol)
   Genes: peg.2746

4. 1-(2-Carboxyphenylamino)-1-deoxy-D-ribulose-5-phosphate, EC 4.1.1.48
   H+ + 1-(2-carboxyphenylamino)-1-deoxyribulose 5-phosphate → H2O + CO2 + Indoleglycerol phosphate  (cytosol)
   Genes: peg.2746

5. (1S,2R)-1-C-(indol-3-yl)glycerol 3-phosphate, EC 4.2.1.20
   Indoleglycerol phosphate ⇌ Glyceraldehyde3-phosphate + indol  (cytosol)
   Genes: peg.2747 and peg.2748

6. L-Serine hydro-lyase (adding indoleglycerol-phosphate), EC 4.2.1.20
   L-Serine + Indoleglycerol phosphate ⇌ H2O + L-Tryptophan + Glyceraldehyde3-phosphate  (cytosol)
   Genes: peg.2747 and peg.2748

7. L-Serine hydro-lyase (adding indoleglycerol-phosphate), EC 4.2.1.122, 4.2.1.20
   L-Serine + indol ⇌ H2O + L-Tryptophan  (cytosol)
   Genes: peg.2747 and peg.2748

8. N-(5'-Phospho-D-ribosylformimino)-5-amino-1-, EC 5.3.1.16
   phosphoribosylformiminoaicar-phosphate ⇌ phosphoribulosylformimino-AICAR-phosphate  (cytosol)
   Genes: peg.1881

9. Chorismate pyruvate-lyase (amino-accepting), EC 4.1.3.27
   NH3 + Chorismate → H2O + Pyruvate + H+ + Anthranilate  (cytosol)
   Genes: peg.2743 and peg.2744

Genes: peg.2743, peg.2744, peg.1881, peg.2747, peg.2748, peg.2746, peg.2745